Hyphomicrobium-nitrativorans (paromita98/RECONSTRUCTION-OF-GENOME-SCALE-METABOLIC-MODEL): formaldehyde assimilation II (assimilatory RuMP Cycle)
Organism: Hyphomicrobium nitrativorans
34 reactions and 5 genes.

1. D-Fructose 1-phosphate D-glyceraldehyde-3-phosphate-lyase, EC 4.1.2.13, 4.1.2.7
   D-fructose-1-phosphate <=> Glycerone-phosphate + D-Glyceraldehyde  (cytosol)
   Genes: NC_022997_1_1747391_1746390

2. D-fructose-1,6-bisphosphate D-glyceraldehyde-3-phosphate-lyase (glycerone-phosphate-forming), EC 4.1.2.13, 4.1.2.7
   D-fructose-1,6-bisphosphate <=> Glycerone-phosphate + Glyceraldehyde3-phosphate  (cytosol)
   Genes: NC_022997_1_1747391_1746390

3. Sedoheptulose 1,7-bisphosphate D-glyceraldehyde-3-phosphate-lyase, EC 4.1.2.13, 4.1.2.7
   Sedoheptulose 1,7-bisphosphate <=> Glycerone-phosphate + D-Erythrose4-phosphate  (cytosol)
   Genes: NC_022997_1_1747391_1746390

4. beta-D-fructose-1,6-bisphosphate D-glyceraldehyde-3-phosphate-lyase (glycerone-phosphate-forming), EC 4.1.2.13, 4.1.2.7
   1,6-di-O-phosphonato-beta-D-fructofuranose <=> Glycerone-phosphate + Glyceraldehyde3-phosphate  (cytosol)
   Genes: NC_022997_1_1747391_1746390

5. D-Fructose 6-phosphate:D-glyceraldehyde-3-phosphate glycolaldehyde transferase, EC 2.2.1.1
   D-fructose-6-phosphate + Glyceraldehyde3-phosphate <=> D-Xylulose5-phosphate + D-Erythrose4-phosphate  (cytosol)
   Genes: NC_022997_1_2320607_2318691

6. D-Ribulose-5-phosphate 3-epimerase, EC 5.1.3.1
   D-Ribulose5-phosphate <=> D-Xylulose5-phosphate  (cytosol)
   Genes: NC_022997_1_1239044_1238439

7. Sedoheptulose-7-phosphate:D-glyceraldehyde-3-phosphate glycolaldehyde transferase, EC 2.2.1.1
   Glyceraldehyde3-phosphate + Sedoheptulose7-phosphate <=> ribose-5-phosphate + D-Xylulose5-phosphate  (cytosol)
   Genes: NC_022997_1_2320607_2318691

8. D-ribose-5-phosphate aldose-ketose-isomerase, EC 5.3.1.6
   ribose-5-phosphate <=> D-Ribulose5-phosphate  (cytosol)
   Genes: NC_022997_1_2130345_2131013

9. D-ribose-5-phosphate aldose-ketose-isomerase, EC 5.3.1.6
   alpha-D-Ribose 5-phosphate <=> D-Ribulose5-phosphate  (cytosol)
   Genes: NC_022997_1_2130345_2131013

10. sedoheptulose-7-phosphate:D-glyceraldehyde-3-phosphate glycolaldehydetransferase, EC 2.2.1.1
   ribose-5-phosphate + Aminofructose 6-phosphate <=> Sedoheptulose7-phosphate + Iminoerythrose 4-phosphate  (cytosol)
   Genes: NC_022997_1_2320607_2318691

11. sedoheptulose-7-phosphate:D-glyceraldehyde-3-phosphate glyceronetransferase, EC 2.2.1.2
   Glyceraldehyde3-phosphate + Sedoheptulose7-phosphate <=> D-fructose-6-phosphate + D-Erythrose4-phosphate  (cytosol)
   Genes: NC_022997_1_514065_513415

12. ATP:D-fructose-6-phosphate 1-phosphotransferase, EC 2.7.1.11
   ATP + D-fructose-6-phosphate => H+ + ADP + D-fructose-1,6-bisphosphate  (cytosol)

13. CTP:D-fructose-6-phosphate 1-phosphotransferase, EC 2.7.1.11
   CTP + D-fructose-6-phosphate => H+ + CDP + D-fructose-1,6-bisphosphate  (cytosol)

14. UTP:D-fructose-6-phosphate 1-phosphotransferase, EC 2.7.1.11
   UTP + D-fructose-6-phosphate => H+ + UDP + D-fructose-1,6-bisphosphate  (cytosol)

15. ITP:D-fructose-6-phosphate 1-phosphotransferase, EC 2.7.1.11
   ITP + D-fructose-6-phosphate => H+ + IDP + D-fructose-1,6-bisphosphate  (cytosol)

16. beta-D-Fructose 6-phosphate:D-glyceraldehyde-3-phosphate glycolaldehyde transferase, EC 2.2.1.1
   Glyceraldehyde3-phosphate + 6-O-phosphonato-beta-D-fructofuranose <=> D-Xylulose5-phosphate + D-Erythrose4-phosphate  (cytosol)
   Genes: NC_022997_1_2320607_2318691

17. D-xylulose-5-phosphate:thiamin diphosphate glycolaldehydetransferase, EC 2.2.1.1
   TPP + D-Xylulose5-phosphate <=> Glyceraldehyde3-phosphate + 2-(1,2-Dihydroxyethyl)-TPP  (cytosol)
   Genes: NC_022997_1_2320607_2318691

18. Sedoheptulose-7-phosphate:D-glyceraldehyde-3-phosphate glycolaldehyde transferase, EC 2.2.1.1
   Glyceraldehyde3-phosphate + Sedoheptulose7-phosphate <=> D-Xylulose5-phosphate + alpha-D-Ribose 5-phosphate  (cytosol)
   Genes: NC_022997_1_2320607_2318691

19. sedoheptulose-7-phosphate:D-glyceraldehyde-3-phosphate glycolaldehydetransferase, EC 2.2.1.1
   Aminofructose 6-phosphate + alpha-D-Ribose 5-phosphate <=> Sedoheptulose7-phosphate + Iminoerythrose 4-phosphate  (cytosol)
   Genes: NC_022997_1_2320607_2318691

20. ATP:Sedoheptulose 7-phosphate 1-phosphotransferase, EC 2.7.1.11
   ATP + Sedoheptulose7-phosphate => H+ + ADP + Sedoheptulose 1,7-bisphosphate  (cytosol)

21. CTP:Sedoheptulose 7-phosphate 1-phosphotransferase, EC 2.7.1.11
   CTP + Sedoheptulose7-phosphate => H+ + CDP + Sedoheptulose 1,7-bisphosphate  (cytosol)

22. UTP:Sedoheptulose 7-phosphate 1-phosphotransferase, EC 2.7.1.11
   UTP + Sedoheptulose7-phosphate => H+ + UDP + Sedoheptulose 1,7-bisphosphate  (cytosol)

23. ITP:Sedoheptulose 7-phosphate 1-phosphotransferase, EC 2.7.1.11
   ITP + Sedoheptulose7-phosphate => H+ + IDP + Sedoheptulose 1,7-bisphosphate  (cytosol)

24. D-Sedoheptulose-7-phosphate:thiamin diphosphate glycolaldehydetransferase, EC 2.2.1.1
   TPP + Sedoheptulose7-phosphate <=> ribose-5-phosphate + 2-(1,2-Dihydroxyethyl)-TPP  (cytosol)
   Genes: NC_022997_1_2320607_2318691

25. D-Sedoheptulose-7-phosphate:thiamin diphosphate glycolaldehydetransferase, EC 2.2.1.1
   TPP + Sedoheptulose7-phosphate <=> 2-(1,2-Dihydroxyethyl)-TPP + alpha-D-Ribose 5-phosphate  (cytosol)
   Genes: NC_022997_1_2320607_2318691

26. ATP:D-tagatose-6-phosphate 1-phosphotransferase, EC 2.7.1.11
   ATP + D-Tagatose 6-phosphate => H+ + ADP + D-Tagatose 1,6-biphosphate  (cytosol)

27. CTP:D-Tagatose 6-phosphate 1-phosphotransferase, EC 2.7.1.11
   CTP + D-Tagatose 6-phosphate => H+ + CDP + D-Tagatose 1,6-biphosphate  (cytosol)

28. UTP:D-Tagatose 6-phosphate 1-phosphotransferase, EC 2.7.1.11
   UTP + D-Tagatose 6-phosphate => H+ + UDP + D-Tagatose 1,6-biphosphate  (cytosol)

29. ITP:D-Tagatose 6-phosphate 1-phosphotransferase, EC 2.7.1.11
   ITP + D-Tagatose 6-phosphate => H+ + IDP + D-Tagatose 1,6-biphosphate  (cytosol)

30. CTP:D-fructose-6-phosphate 1-phosphotransferase, EC 2.7.1.11
   CTP + 6-O-phosphonato-beta-D-fructofuranose => H+ + CDP + 1,6-di-O-phosphonato-beta-D-fructofuranose  (cytosol)

31. UTP:D-fructose-6-phosphate 1-phosphotransferase, EC 2.7.1.11
   UTP + 6-O-phosphonato-beta-D-fructofuranose => H+ + UDP + 1,6-di-O-phosphonato-beta-D-fructofuranose  (cytosol)

32. ITP:D-fructose-6-phosphate 1-phosphotransferase, EC 2.7.1.11
   ITP + 6-O-phosphonato-beta-D-fructofuranose => H+ + IDP + 1,6-di-O-phosphonato-beta-D-fructofuranose  (cytosol)

33. ATP:D-fructose-6-phosphate 1-phosphotransferase, EC 2.7.1.11
   ATP + 6-O-phosphonato-beta-D-fructofuranose => H+ + ADP + 1,6-di-O-phosphonato-beta-D-fructofuranose  (cytosol)

34. Ribulose Phosphate 3 Epimerase, EC 5.1.3.1
   L-ribulose-5-phosphate <=> L-Xylulose 5-phosphate  (cytosol)
   Genes: NC_022997_1_1239044_1238439

Genes: NC_022997_1_2130345_2131013, NC_022997_1_2320607_2318691, NC_022997_1_1747391_1746390, NC_022997_1_1239044_1238439, NC_022997_1_514065_513415